AGORA2 Salmonella enterica subsp enterica serovar Enteritidis str CDC 2010K 1580: NAD metabolism
Organism: Salmonella enterica subsp enterica serovar Enteritidis str CDC 2010K 1580
18 reactions and 17 genes.

reaction | equation | compartment | EC | gene rule | PMID
L-aspartate oxidase | L-aspartate + Water + O2 => Hydrogen peroxide + Ammonium + Oxaloacetate | cytosol | 1.4.3.16 | SEEE1580_RS39680 | -
L-aspartate oxidase | L-aspartate + Fumarate => proton + Iminoaspartate + Succinate | cytosol | 1.4.3.16 | - | -
quinolinate synthase | Dihydroxyacetone phosphate + Iminoaspartate => 2 Water + hydrogenphosphate + quinolinate(2-) | cytosol | 4.1.99.- | 882876.3.294.peg | -
Nicotinate-Nucleotide Diphosphorylase (Carboxylating) | 2 proton + 5-Phospho-alpha-D-ribose 1-diphosphate + quinolinate(2-) => Carbon dioxide + Nicotinate D-ribonucleotide + Diphosphate | cytosol | 2.4.2.19 | 882876.3.581.peg | -
Nicotinate-Nucleotide Adenylyltransferase | ATP + proton + Nicotinate D-ribonucleotide => Deamino-NAD+ + Diphosphate | cytosol | 2.7.7.1, 2.7.7.18 | 882876.3.1366.peg | -
NAD synthase (nh3) | ATP + Deamino-NAD+ + Ammonium => AMP + proton + Nicotinamide adenine dinucleotide + Diphosphate | cytosol | 6.3.1.5, 6.3.5.1 | 882876.3.1933.peg | -
Nicotinate-nucleotide dimethylbenzimidazole phosphoribosyltransferase | 5,6-Dimethylbenzimidazole + Nicotinate D-ribonucleotide => N1-(5-Phospho-alpha-D-ribosyl)-5,6-dimethylbenzimidazole + proton + Nicotinate | cytosol | 2.4.2.21 | SEEE1580_RS28235 | -
NAPRTase | proton + Nicotinate + 5-Phospho-alpha-D-ribose 1-diphosphate => Nicotinate D-ribonucleotide + Diphosphate | cytosol | 2.4.2.11 | SEEE1580_RS37070 | -
Nicotinate D-Ribonucleotide Phosphohydrolase | Water + Nicotinate D-ribonucleotide => Nicotinate D-ribonucleoside + hydrogenphosphate | cytosol | 3.1.3.-, 3.1.3.5 | SEEE1580_RS24660 or SEEE1580_RS31120 | -
nucleotide phosphatase | proton + Nicotinate + alpha-D-Ribose 1-phosphate <=> Nicotinate D-ribonucleoside + hydrogenphosphate | cytosol | 2.4.2.1 | SEEE1580_RS30830 | -
L-aspartate oxidase | L-aspartate + O2 => Hydrogen peroxide + proton + Iminoaspartate | cytosol | 1.4.3.16 | 882876.3.3404.peg | -
NAD Kinase | ATP + Nicotinamide adenine dinucleotide => ADP + proton + Nicotinamide adenine dinucleotide phosphate | cytosol | 2.7.1.23 | SEEE1580_RS45780 | -
NAD kinase (dTTP) | dTTP + Nicotinamide adenine dinucleotide => dTDP + proton + Nicotinamide adenine dinucleotide phosphate | cytosol | 2.7.1.23 | SEEE1580_RS45780 | -
nicotinamide-nucleotide adenylyltransferase | ATP + proton + NMN => Nicotinamide adenine dinucleotide + Diphosphate | cytosol | 2.7.7.1, 2.7.7.18 | SEEE1580_RS30860 | -
NMN phosphatase | ADP + proton + NMN => ATP + N-Ribosylnicotinamide | cytosol | 3.1.3.2 | SEEE1580_RS30860 | -
Purine-Nucleoside Phosphorylase | hydrogenphosphate + N-Ribosylnicotinamide <=> proton + Nicotinamide + alpha-D-Ribose 1-phosphate | cytosol | 2.4.2.-, 2.4.2.1 | SEEE1580_RS30830 | -
nicotinamidase | Water + Nicotinamide => Nicotinate + Ammonium | cytosol | 3.5.1.19 | SEEE1580_RS32915 | -
NAD(P) transhydrogenase (B-specific) | Nicotinamide adenine dinucleotide + Nicotinamide adenine dinucleotide phosphate - reduced <=> Nicotinamide adenine dinucleotide - reduced + Nicotinamide adenine dinucleotide phosphate | cytosol | 1.6.1.1 | SEEE1580_RS24545 or SEEE1580_RS33810 or SEEE1580_RS33815 | -